Pathway: Nicotinate and nicotinamide metabolism - Mycobacterium tuberculosis variant africanum
KEGG pathway maf00760
Organism: Mycobacterium tuberculosis variant africanum (Prokaryotes > Bacteria > Actinomycetota > Mycobacterium)
Genes are placed on KEGG's reference pathway by orthology. The organism may not use every step.
Class: Metabolism > Metabolism of cofactors and vitamins

[NAD biosynthesis, aspartate => quinolinate => NAD (module M00115, complete in this genome)]
1. L-Aspartate => Iminoaspartate. L-Aspartate + Oxygen <=> Iminoaspartate + Hydrogen peroxide (R00481, EC 1.4.3.16). Catalysed by L-aspartate oxidase: nadB (MAF_16070).
2. Iminoaspartate => Quinolinate. Quinolinate + 2 H2O + Orthophosphate <=> Iminoaspartate + Glycerone phosphate (R04292, EC 2.5.1.72). Catalysed by quinolinate synthase: nadA (MAF_16060).
3. Quinolinate => Nicotinate D-ribonucleotide. Nicotinate D-ribonucleotide + Diphosphate + CO2 <=> Quinolinate + 5-Phospho-alpha-D-ribose 1-diphosphate (R03348, EC 2.4.2.19). Catalysed by nicotinate-nucleotide pyrophosphorylase (carboxylating): nadC (MAF_16080).
4. Nicotinate D-ribonucleotide <=> Deamino-NAD+. ATP + Nicotinate D-ribonucleotide <=> Diphosphate + Deamino-NAD+ (R03005, EC 2.7.7.1, 2.7.7.18). Catalysed by nicotinate-nucleotide adenylyltransferase: nadD (MAF_24360); HTH-type transcriptional regulator, transcriptional repressor of NAD biosynthesis genes: nadR (MAF_02130).
5. Deamino-NAD+ => NAD+. ATP + Deamino-NAD+ + L-Glutamine + H2O <=> AMP + Diphosphate + NAD+ + L-Glutamate (R00257, EC 6.3.5.1). Catalysed by NAD+ synthase (glutamine-hydrolysing): nadE (MAF_24540).

[Further reactions]
Succinate semialdehyde => Succinate. Succinate semialdehyde + NAD+ + H2O <=> Succinate + NADH + H+ (R00713, EC 1.2.1.16). Catalysed by succinate-semialdehyde dehydrogenase / glutarate-semialdehyde dehydrogenase: gabD1 (MAF_02340), gabD2 (MAF_17500).
Succinate semialdehyde => Succinate. Succinate semialdehyde + NADP+ + H2O <=> Succinate + NADPH + H+ (R00714, EC 1.2.1.16, 1.2.1.79). Catalysed by succinate-semialdehyde dehydrogenase / glutarate-semialdehyde dehydrogenase: gabD1, gabD2.
Nicotinate D-ribonucleotide <=> Nicotinate. Nicotinate D-ribonucleotide + Diphosphate + ADP + Orthophosphate <=> Nicotinate + 5-Phospho-alpha-D-ribose 1-diphosphate + ATP + H2O + H+ (R01724, EC 6.3.4.21). Catalysed by nicotinate phosphoribosyltransferase: MAF_05800, MAF_13540.
Nicotinate D-ribonucleoside <=> Nicotinate. Nicotinate D-ribonucleoside + Orthophosphate <=> Nicotinate + alpha-D-Ribose 1-phosphate + H+ (R02295, EC 2.4.2.1). Catalysed by purine-nucleoside phosphorylase: deoD (MAF_33180).
Deamino-NAD+ => Nicotinate D-ribonucleotide. Deamino-NAD+ + H2O <=> AMP + Nicotinate D-ribonucleotide (R03004, EC 3.6.1.22, 3.6.1.9). Catalysed by NAD+ diphosphatase: nudC (MAF_32070); nucleoside triphosphate diphosphatase: MAF_10310.
Nicotinamide => Nicotinate. Nicotinamide + H2O <=> Nicotinate + Ammonia (R01268, EC 3.5.1.19). Catalysed by nicotinamidase/pyrazinamidase: pncA (MAF_20580).
NAD+ => Nicotinamide D-ribonucleotide. NAD+ + H2O <=> AMP + Nicotinamide D-ribonucleotide (R00103, EC 3.6.1.22, 3.6.1.9). Catalysed by NAD+ diphosphatase: nudC; nucleoside triphosphate diphosphatase: MAF_10310.
Nicotinamide D-ribonucleotide <=> NAD+. ATP + Nicotinamide D-ribonucleotide <=> Diphosphate + NAD+ (R00137, EC 2.7.7.1, 2.7.7.18). Catalysed by nicotinate-nucleotide adenylyltransferase: nadD; HTH-type transcriptional regulator, transcriptional repressor of NAD biosynthesis genes: nadR.
NAD+ => NADP+. ATP + NAD+ <=> ADP + NADP+ (R00104, EC 2.7.1.23). Catalysed by NAD+ kinase: ppnK (MAF_17120).
NAD+ <=> NADP+. NADPH + NAD+ <=> NADP+ + NADH (R00112, EC 1.6.1.1). Catalysed by NAD(P) transhydrogenase: sthA (MAF_27170).
NAD+ => Nicotinamide. NAD+ + Histone N6-acetyl-L-lysine + H2O <=> Nicotinamide + Histone-L-lysine + O-Acetyl-ADP-ribose + H+ (R10633, EC 2.3.1.286). Catalysed by NAD-dependent protein deacetylase/lipoamidase: MAF_11680.
NAD+ => Nicotinamide. NAD+ + Protein N6-acetyl-L-lysine + H2O <=> Nicotinamide + Protein lysine + O-Acetyl-ADP-ribose + H+ (R10634, EC 2.3.1.286). Catalysed by NAD-dependent protein deacetylase/lipoamidase: MAF_11680.
NAD+ <=> NADP+. NADPH + NAD+ + H+ <=> NADP+ + NADH + H+ (R13176, EC 7.1.1.1). Catalysed by proton-translocating NAD(P)+ transhydrogenase subunit alpha: pntAa (MAF_01550), pntAb (MAF_01560); proton-translocating NAD(P)+ transhydrogenase subunit beta: pntB (MAF_01570).
Nicotinamide-beta-riboside <=> Nicotinamide. Nicotinamide-beta-riboside + Orthophosphate <=> Nicotinamide + alpha-D-Ribose 1-phosphate (R02294, EC 2.4.2.1). Catalysed by purine-nucleoside phosphorylase: deoD.
Nicotinamide-beta-riboside => Nicotinamide D-ribonucleotide. ATP + Nicotinamide-beta-riboside <=> ADP + Nicotinamide D-ribonucleotide (R02324, EC 2.7.1.22). Catalysed by HTH-type transcriptional regulator, transcriptional repressor of NAD biosynthesis genes: nadR.

[Modules complete in this genome]
NAD biosynthesis, aspartate => quinolinate => NAD (M00115)
